One subsystem of ModelinRefCondition_mgdg181_c (bgoli/cbmpy-dev), a genome-scale metabolic model of an organism or community that the file does not name: 24 reactions.
The model file names no subsystems; reactions are grouped by the subsystem or pathway that their identifiers have in BiGG, VMH, KEGG or MetaCyc, so a group may be only a fragment of its pathway.

- cis-hexadec-9-enoyl-[acyl-carrier protein] (n-C16_1) + Glycerol 3-phosphate => acyl carrier protein + 1-hexadec-9-enoyl-sn-glycerol 3-phosphate in the cytosol. glycerol-3-phosphate acyltransferase (C16_1) (EC 2.3.1.15), no gene assigned.
- cis-hexadec-9-enoyl-[acyl-carrier protein] (n-C16_1) + 1-hexadec-9-enoyl-sn-glycerol 3-phosphate => acyl carrier protein + 1,2-dihexadec-9-enoyl-sn-glycerol 3-phosphate in the cytosol. 1-hexadec-7-enoyl-sn-glycerol 3-phosphate O-acyltransferase (n-C16_1) (EC 2.3.1.51), no gene assigned.
- H2O + 1,2-dihexadec-9-enoyl-sn-glycerol 3-phosphate => Phosphate + 1,2-Diacyl-sn-glycerol (dihexadec-9-enoyl, n-C16_1) in the cytosol. Phosphatidate phosphatase (n-C16_1), no gene assigned.
- H+ + 1,2-dihexadec-9-enoyl-sn-glycerol 3-phosphate + CTP => Diphosphate + CDP-1,2-dihexadec-9-enoylglycerol in the cytosol. CDP-diacylglycerol synthetase (n-C16_1) (EC 2.7.7.41), no gene assigned.
- CDP-1,2-dihexadec-9-enoylglycerol + Glycerol 3-phosphate => H+ + CMP + Phosphatidylglycerophosphate (dihexadec-9-enoyl, n-C16_1) in the cytosol. Phosphatidylglycerol synthase (n-C16_1) (EC 2.7.8.5), no gene assigned.
- H2O + Phosphatidylglycerophosphate (dihexadec-9-enoyl, n-C16_1) => Phosphate + Phosphatidylglycerol (dihexadec-9-enoyl, n-C16_1) in the cytosol. phosphatidylglycerol phosphate phosphatase (n-C16_1) (EC 3.1.3.27), no gene assigned.
- Palmitoyl-ACP (n-C16_0ACP) + Glycerol 3-phosphate => acyl carrier protein + 1-hexadecanoyl-sn-glycerol 3-phosphate in the cytosol. glycerol-3-phosphate acyltransferase (C16_0) (EC 2.3.1.15), no gene assigned.
- Palmitoyl-ACP (n-C16_0ACP) + 1-hexadecanoyl-sn-glycerol 3-phosphate => acyl carrier protein + 1,2-dihexadecanoyl-sn-glycerol 3-phosphate in the cytosol. 1-hexadecanoyl-sn-glycerol 3-phosphate O-acyltransferase (n-C16_0) (EC 2.3.1.51), no gene assigned.
- H+ + 1,2-dihexadecanoyl-sn-glycerol 3-phosphate + CTP => Diphosphate + CDP-1,2-dihexadecanoylglycerol in the cytosol. CDP-diacylglycerol synthetase (n-C16_0) (EC 2.7.7.41), no gene assigned.
- CDP-1,2-dihexadecanoylglycerol + Glycerol 3-phosphate => H+ + CMP + Phosphatidylglycerophosphate (dihexadecanoyl, n-C16_0) in the cytosol. Phosphatidylglycerol synthase (n-C16_0) (EC 2.7.8.5), no gene assigned.
- H2O + Phosphatidylglycerophosphate (dihexadecanoyl, n-C16_0) => Phosphate + Phosphatidylglycerol (dihexadecanoyl, n-C16_0) in the cytosol. phosphatidylglycerol phosphate phosphatase (n-C16_0) (EC 3.1.3.27), no gene assigned.
- H2O + 1,2-dihexadecanoyl-sn-glycerol 3-phosphate => Phosphate + 1,2-Diacyl-sn-glycerol (dihexadecanoyl, n-C16_0) in the cytosol. Phosphatidate phosphatase (n-C16_0) (EC 3.1.3.4), no gene assigned.
- cis-octadec-11-enoyl-[acyl-carrier protein] (n-C18_1) + Glycerol 3-phosphate => acyl carrier protein + 1-octadec-11-enoyl-sn-glycerol 3-phosphate in the cytosol. glycerol-3-phosphate acyltransferase (C18_1) (EC 2.3.1.15), no gene assigned.
- 1-octadec-11-enoyl-sn-glycerol 3-phosphate + cis-octadec-11-enoyl-[acyl-carrier protein] (n-C18_1) => acyl carrier protein + 1,2-dioctadec-11-enoyl-sn-glycerol 3-phosphate in the cytosol. 1-octadec-7-enoyl-sn-glycerol 3-phosphate O-acyltransferase (n-C18_1) (EC 2.3.1.51), no gene assigned.
- H+ + 1,2-dioctadec-11-enoyl-sn-glycerol 3-phosphate + CTP => Diphosphate + CDP-1,2-dioctadec-11-enoylglycerol in the cytosol. CDP-diacylglycerol synthetase (n-C18_1) (EC 2.7.7.41), no gene assigned.
- CDP-1,2-dioctadec-11-enoylglycerol + Glycerol 3-phosphate => H+ + CMP + Phosphatidylglycerophosphate (dioctadec-11-enoyl, n-C18_1) in the cytosol. Phosphatidylglycerol synthase (n-C18_1) (EC 2.7.8.5), no gene assigned.
- H2O + Phosphatidylglycerophosphate (dioctadec-11-enoyl, n-C18_1) => Phosphate + Phosphatidylglycerol (dioctadec-enoyl, n-C18_1) in the cytosol. phosphatidylglycerol phosphate phosphatase (n-C18_1) (EC 3.1.3.27), no gene assigned.
- H2O + 1,2-dioctadec-11-enoyl-sn-glycerol 3-phosphate => Phosphate + 1,2-Diacyl-sn-glycerol (dioctadec-11-enoyl, n-C18_1) in the cytosol. Phosphatidate phosphatase (n-C18_1), no gene assigned.
- Octadecanoyl-ACP (n-C18_0ACP) + Glycerol 3-phosphate => acyl carrier protein + 1-octadecanoyl-sn-glycerol 3-phosphate in the cytosol. glycerol-3-phosphate acyltransferase (C18_0) (EC 2.3.1.15), no gene assigned.
- 1-octadecanoyl-sn-glycerol 3-phosphate + Octadecanoyl-ACP (n-C18_0ACP) => acyl carrier protein + 1,2-dioctadecanoyl-sn-glycerol 3-phosphate in the cytosol. 1-octadecanoyl-sn-glycerol 3-phosphate O-acyltransferase (n-C18_0) (EC 2.3.1.51), no gene assigned.
- H2O + 1,2-dioctadecanoyl-sn-glycerol 3-phosphate => Phosphate + 1,2-Diacyl-sn-glycerol (dioctadecanoyl, n-C18_0) in the cytosol. Phosphatidate phosphatase (n-C18_0), no gene assigned.
- H+ + 1,2-dioctadecanoyl-sn-glycerol 3-phosphate + CTP => Diphosphate + CDP-1,2-dioctadecanoylglycerol in the cytosol. CDP-diacylglycerol synthetase (n-C18_0) (EC 2.7.7.41), no gene assigned.
- CDP-1,2-dioctadecanoylglycerol + Glycerol 3-phosphate => H+ + CMP + Phosphatidylglycerophosphate (dioctadecanoyl, n-C18_0) in the cytosol. Phosphatidylglycerol synthase (n-C18_0) (EC 2.7.8.5), no gene assigned.
- H2O + Phosphatidylglycerophosphate (dioctadecanoyl, n-C18_0) => Phosphate + Phosphatidylglycerol (dioctadecanoyl, n-C18_0) in the cytosol. phosphatidylglycerol phosphate phosphatase (n-C18_0) (EC 3.1.3.27), no gene assigned.

Subsystem: Glycerophospholipid metabolism